# Homologous recombination - Escherichia coli O55:H7 CB9615 (EPEC)
KEGG pathway eok03440
Organism: Escherichia coli O55:H7 CB9615 (EPEC) (Prokaryotes > Bacteria > Enterobacteria > Escherichia)
Derived from the reference map by orthology, which does not show that the pathway is active here.
Class: Genetic Information Processing > Replication and repair

[Genes]
  recJ (G2583_3545): Single-stranded-DNA-specific exonuclease RecJ [K07462; EC 3.1.-.-]
  ssb (G2583_4884): Single-stranded DNA-binding protein [K03111]
  recF (G2583_4489): DNA replication and repair protein recF [K03629]
  recO (G2583_3146): DNA repair protein recO [K03584]
  recR (G2583_0584): Recombination protein recR [K06187]
  recA (G2583_3347): RecA/GFP fusion protein [K03553]
  polA (G2583_4662): DNA polymerase I [K02335; EC 2.7.7.7]
  ruvA (G2583_2313): Holliday junction ATP-dependent DNA helicase ruvA [K03550]
  ruvB (G2583_2312): Holliday junction ATP-dependent DNA helicase ruvB [K03551; EC 5.6.2.4]
  ruvC (G2583_2315): Crossover junction endodeoxyribonuclease ruvC [K01159; EC 3.1.21.10]
  recG (G2583_4388): ATP-dependent DNA helicase recG [K03655; EC 5.6.2.4]
  recB (G2583_3474): Exodeoxyribonuclease V, beta subunit [K03582; EC 3.1.11.5]
  recC (G2583_3476): Exodeoxyribonuclease V, gamma subunit [K03583; EC 3.1.11.5]
  recD (G2583_3473): Exodeoxyribonuclease V, alpha subunit [K03581; EC 3.1.11.5]
  dnaE (G2583_0187): DNA polymerase III subunit alpha [K02337; EC 2.7.7.7]
  dnaN (G2583_4490): DNA polymerase III subunit beta [K02338; EC 2.7.7.7]
  dnaX (G2583_0582): DNA polymerase III, tau subunit [K02343; EC 2.7.7.7]
  holA (G2583_0803): DNA polymerase III, delta subunit [K02340; EC 2.7.7.7]
  holB (G2583_1359): DNA polymerase III, delta subunit [K02341; EC 2.7.7.7]
  dnaQ (G2583_0219): DNA polymerase III, epsilon subunit [K02342; EC 2.7.7.7]
  holE (G2583_2294): DNA polymerase III subunit theta [K02345; EC 2.7.7.7]
  holC (G2583_5089): DNA polymerase III, chi subunit [K02339; EC 2.7.7.7]
  holD (G2583_5173): DNA polymerase III, psi subunit [K02344; EC 2.7.7.7]
  priA (G2583_4742): Primosomal protein N' [K04066; EC 5.6.2.4]
  priB (G2583_5028): Primosomal replication protein n [K02686]
  priC (G2583_0579): Primosomal replication protein N'' [K04067]
  dnaT (G2583_5164): Primosomal protein 1 [K02317]
